AGORA2 Bifidobacterium angulatum DSM 20098: Purine catabolism
Organism: Bifidobacterium angulatum DSM 20098
4 reactions and 6 genes.

1. 5aizc decarboxylase (5AIZCDC), EC 4.1.1.21
   5-amino-1-(5-phospho-D-ribosyl)imidazole-4-carboxylate + H+ => 5-amino-1-(5-phospho-D-ribosyl)imidazole + CO2  (cytosol)
   Genes: 518635.5.peg.1311 and 518635.5.peg.1312

2. Adenosine Deaminase (ADA), EC 3.5.4.4
   Adenosine + H2O + H+ => Inosine + Ammonium  (cytosol)
   Genes: 518635.5.peg.1427

3. adenosine hydrolase (ADNUC), EC 3.2.2.8
   Adenosine + H2O => Adenine + D-ribose  (cytosol)
   Genes: 518635.5.peg.1307 or 518635.5.peg.546

4. xanthine phosphoribosyltransferase (XPPT), EC 2.4.2.22, 2.4.2.8
   5-Phospho-alpha-D-ribose 1-diphosphate + Xanthine => Diphosphate + Xanthosine 5-phosphate  (cytosol)
   Genes: 518635.7.919.peg